BiGGr 562_13753: Reactions with no subsystem (part 5 of 5)
Organism: Escherichia coli (genome 562.13753)
579 reactions and 253 genes.

475. Lysophospholipase L1 (2-acylglycerophosphotidate, n-C14:1) (periplasm) (__Ecoli_panGEMs__LPLIPAL1A141pp)
   1-tetradec-7-enoyl-sn-glycerol 3-phosphate + H2O → sn-glycerol 3-phosphate(2-) + hydron + myristoleate  (periplasm)
   Genes: MAILLFGJ_01039

476. Phospholipase A1 (phosphatidate, n-C14:1) (periplasm) (__Ecoli_panGEMs__PLIPA1A141pp)
   H2O + 1,2-ditetradec-7-enoyl-sn-glycerol 3-phosphate → 2-tetradec-7-enoyl-sn-glycerol 3-phosphate + myristoleate  (periplasm)
   Genes: MAILLFGJ_04561

477. Phospholipase A1 (phosphatidylglycerol, n-C14:1) (periplasm) (__Ecoli_panGEMs__PLIPA1G141pp)
   H2O + Phosphatidylglycerol (ditetradec-7-enoyl, n-C14:1) → 2-Acyl-sn-glycero-3-phosphoglycerol (n-C14:1) + hydron + myristoleate  (periplasm)
   Genes: MAILLFGJ_04561

478. Phospholipase A2 (phosphatidylglycerol, n-C14:1) (periplasm) (__Ecoli_panGEMs__PLIPA2G141pp)
   H2O + Phosphatidylglycerol (ditetradec-7-enoyl, n-C14:1) → 1-Acyl-sn-glycero-3-phosphoglycerol (n-C14:1) + hydron + myristoleate  (periplasm)
   Genes: MAILLFGJ_04561

479. Lysophospholipase L1 (2-acylglycerophosphoglycerol, n-C14:1) (periplasm) (__Ecoli_panGEMs__LPLIPAL1G141pp)
   1-Acyl-sn-glycero-3-phosphoglycerol (n-C14:1) + H2O → sn-glycero-3-phosphoglycerol(1-) + hydron + myristoleate  (periplasm)
   Genes: MAILLFGJ_01039

480. Phosphatidylglycerol phosphate phosphatase (periplasm, n-C14:1) (__Ecoli_panGEMs__PGPP141pp)
   H2O + Phosphatidylglycerophosphate (ditetradec-7-enoyl, n-C14:1) → Phosphatidylglycerol (ditetradec-7-enoyl, n-C14:1) + phosphate  (periplasm)
   Genes: MAILLFGJ_00964 or MAILLFGJ_01769

481. Phosphatidylglycerol phosphate phosphatase (periplasm, n-C16:0) (__Ecoli_panGEMs__PGPP160pp)
   H2O + Phosphatidylglycerophosphate (dihexadecanoyl, n-C16:0) → Phosphatidylglycerol (dihexadecanoyl, n-C16:0) + phosphate  (periplasm)
   Genes: MAILLFGJ_00964 or MAILLFGJ_01769

482. Phosphatidylglycerol phosphate phosphatase (periplasm, n-C18:0) (__Ecoli_panGEMs__PGPP180pp)
   H2O + Phosphatidylglycerophosphate (dioctadecanoyl, n-C18:0) → Phosphatidylglycerol (dioctadecanoyl, n-C18:0) + phosphate  (periplasm)
   Genes: MAILLFGJ_00964 or MAILLFGJ_01769

483. Lysophospholipase L2 (2-acylglycerophosphotidate, n-C14:1) (__Ecoli_panGEMs__LPLIPAL2A141)
   2-tetradec-7-enoyl-sn-glycerol 3-phosphate + H2O → sn-glycerol 3-phosphate(2-) + 2 hydron + myristoleate  (cytosol)
   Genes: MAILLFGJ_04565

484. Phosphatidylglycerol synthase (n-C16:0) (__Ecoli_panGEMs__PGSA160)
   CDP-dipalmitoyl-sn-glycerol(2-) + sn-glycerol 3-phosphate(2-) → cytidine 5'-monophosphate(2-) + hydron + Phosphatidylglycerophosphate (dihexadecanoyl, n-C16:0)  (cytosol)
   Genes: MAILLFGJ_02472

485. Phosphatidylglycerol phosphate phosphatase (n-C16:0) (__Ecoli_panGEMs__PGPP160)
   H2O + Phosphatidylglycerophosphate (dihexadecanoyl, n-C16:0) → Phosphatidylglycerol (dihexadecanoyl, n-C16:0) + phosphate  (cytosol)
   Genes: MAILLFGJ_00964 or MAILLFGJ_01769

486. Murein crosslinking transpeptidase 1A:(A2pm->D-ala) (periplasm) (__Ecoli_panGEMs__MCTP1App)
   Two linked disacharide pentapeptide murein units (uncrosslinked, middle of chain) → D-alanine + Two disacharide linked murein units, pentapeptide crosslinked tetrapeptide (A2pm->D-ala) (middle of chain)  (periplasm)
   Genes: (MAILLFGJ_01155 and MAILLFGJ_00593 and MAILLFGJ_04126) or (MAILLFGJ_01155 and MAILLFGJ_00593 and MAILLFGJ_00656)

487. Murein D,D-carboxypeptidase (murein5px4p) (periplasm) (__Ecoli_panGEMs__MDDCP1pp)
   H2O + Two disacharide linked murein units, pentapeptide crosslinked tetrapeptide (A2pm->D-ala) (middle of chain) → D-alanine + Two disacharide linked murein units, tetrapeptide corsslinked tetrapeptide (A2pm->D-ala) (middle of chain)  (periplasm)
   Genes: MAILLFGJ_01152 or MAILLFGJ_03919 or MAILLFGJ_01353 or MAILLFGJ_02633 or MAILLFGJ_00923 or MAILLFGJ_03037

488. Murein D,D-endopeptidase (murein4px4p) (periplasm) (__Ecoli_panGEMs__MDDEP1pp)
   H2O + Two disacharide linked murein units, tetrapeptide corsslinked tetrapeptide (A2pm->D-ala) (middle of chain) → Two linked disacharide tetrapeptide murein units (uncrosslinked, middle of chain)  (periplasm)
   Genes: MAILLFGJ_03919 or MAILLFGJ_02953 or MAILLFGJ_02764 or MAILLFGJ_02200 or MAILLFGJ_02419 or MAILLFGJ_02805 or MAILLFGJ_00923

489. Murein lytic transglycosylase (murein4p4p) (periplasm) (__Ecoli_panGEMs__MLTGY1pp)
   Two linked disacharide tetrapeptide murein units (uncrosslinked, middle of chain) → 2 N-Acetyl-D-glucosamine(anhydrous)N-Acetylmuramyl-tetrapeptide  (periplasm)
   Genes: MAILLFGJ_03682 or MAILLFGJ_00501 or MAILLFGJ_03493 or MAILLFGJ_03376 or MAILLFGJ_01680 or MAILLFGJ_03164 or MAILLFGJ_00718 or MAILLFGJ_01606

490. N-Acetyl-D-glucosamine(anhydrous)N-Acetylmuramyl-tetrapeptide amidase (periplasm) (__Ecoli_panGEMs__AGM4PApp)
   N-Acetyl-D-glucosamine(anhydrous)N-Acetylmuramyl-tetrapeptide + H2O → L-alanine-D-glutamate-meso-2,6-diaminoheptanedioate-D-alanine + N-Acetyl-D-glucosamine(anhydrous)N-Acetylmuramic acid  (periplasm)
   Genes: MAILLFGJ_03497 or MAILLFGJ_00230 or MAILLFGJ_03042 or MAILLFGJ_01381

491. Tetrapeptide L,D-carboxypeptidase (periplasm) (__Ecoli_panGEMs__4PCPpp)
   L-alanine-D-glutamate-meso-2,6-diaminoheptanedioate-D-alanine + H2O → L-alanine-D-glutamate-meso-2,6-diaminoheptanedioate + D-alanine  (periplasm)
   Genes: MAILLFGJ_02805

492. N-Acetyl-D-glucosamine(anhydrous)N-Acetylmuramyl-tetrapeptide L,D-carboxypeptidase (periplasmic) (__Ecoli_panGEMs__AGM4PCPpp)
   N-Acetyl-D-glucosamine(anhydrous)N-Acetylmuramyl-tetrapeptide + H2O → D-alanine + N-Acetyl-D-glucosamine(anhydrous)N-Acetylmuramyl-tripeptide  (periplasm)
   Genes: MAILLFGJ_02805

493. N-Acetyl-D-glucosamine(anhydrous)N-Acetylmuramyl-tripeptide amidase (periplasm) (__Ecoli_panGEMs__AGM3PApp)
   N-Acetyl-D-glucosamine(anhydrous)N-Acetylmuramyl-tripeptide + H2O → L-alanine-D-glutamate-meso-2,6-diaminoheptanedioate + N-Acetyl-D-glucosamine(anhydrous)N-Acetylmuramic acid  (periplasm)
   Genes: MAILLFGJ_00230 or MAILLFGJ_03042 or MAILLFGJ_03497 or MAILLFGJ_01381

494. Murein L,D-carboxypeptidase (murein4p4p) (periplasm) (__Ecoli_panGEMs__MLDCP1Bpp)
   H2O + Two linked disacharide tetrapeptide murein units (uncrosslinked, middle of chain) → D-alanine + Two linked disacharide tetrapeptide and tripeptide murein units (uncrosslinked, middle of chain)  (periplasm)
   Genes: MAILLFGJ_01439 or MAILLFGJ_02604 or MAILLFGJ_01622 or MAILLFGJ_02224 or MAILLFGJ_01333

495. Murein L,D-carboxypeptidase (murein4p3p) (periplasm) (__Ecoli_panGEMs__MLDCP2Bpp)
   H2O + Two linked disacharide tetrapeptide and tripeptide murein units (uncrosslinked, middle of chain) → D-alanine + Two linked disacharide tripeptide murein units (uncrosslinked, middle of chain)  (periplasm)
   Genes: MAILLFGJ_01622 or MAILLFGJ_01333 or MAILLFGJ_02604 or MAILLFGJ_02224 or MAILLFGJ_01439

496. Murein lytic transglycosylase (murein3p3p) (periplasm) (__Ecoli_panGEMs__MLTGY3pp)
   Two linked disacharide tripeptide murein units (uncrosslinked, middle of chain) → 2 N-Acetyl-D-glucosamine(anhydrous)N-Acetylmuramyl-tripeptide  (periplasm)
   Genes: MAILLFGJ_00501 or MAILLFGJ_03493 or MAILLFGJ_03376 or MAILLFGJ_01680 or MAILLFGJ_03682 or MAILLFGJ_03164 or MAILLFGJ_00718 or MAILLFGJ_01606

497. Murein lytic transglycosylase (murein4p3p) (periplasm) (__Ecoli_panGEMs__MLTGY2pp)
   Two linked disacharide tetrapeptide and tripeptide murein units (uncrosslinked, middle of chain) → N-Acetyl-D-glucosamine(anhydrous)N-Acetylmuramyl-tripeptide + N-Acetyl-D-glucosamine(anhydrous)N-Acetylmuramyl-tetrapeptide  (periplasm)
   Genes: MAILLFGJ_03682 or MAILLFGJ_00501 or MAILLFGJ_03493 or MAILLFGJ_03376 or MAILLFGJ_01680 or MAILLFGJ_03164 or MAILLFGJ_00718 or MAILLFGJ_01606

498. Murein L,D-carboxypeptidase (murein5px4p) (periplasm) (__Ecoli_panGEMs__MLDCP1App)
   H2O + Two disacharide linked murein units, pentapeptide crosslinked tetrapeptide (A2pm->D-ala) (middle of chain) → D-alanyl-D-alanine zwitterion + Two disacharide linked murein units, tripeptide crosslinked tetrapeptide (A2pm->D-ala) (middle of chain)  (periplasm)
   Genes: MAILLFGJ_01439 or MAILLFGJ_02604 or MAILLFGJ_01622 or MAILLFGJ_02224 or MAILLFGJ_01333

499. Murein D,D-endopeptidase (murein3px4p) (periplasm) (__Ecoli_panGEMs__MDDEP2pp)
   H2O + Two disacharide linked murein units, tripeptide crosslinked tetrapeptide (A2pm->D-ala) (middle of chain) → Two linked disacharide tetrapeptide and tripeptide murein units (uncrosslinked, middle of chain)  (periplasm)
   Genes: MAILLFGJ_03919 or MAILLFGJ_02953 or MAILLFGJ_02764 or MAILLFGJ_02200 or MAILLFGJ_02419 or MAILLFGJ_02805 or MAILLFGJ_00923

500. Murein D,D-endopeptidase (murein5px4p) (periplasm) (__Ecoli_panGEMs__MDDEP3pp)
   H2O + Two disacharide linked murein units, pentapeptide crosslinked tetrapeptide (A2pm->D-ala) (middle of chain) → Two linked disacharide pentapeptide and tetrapeptide murein units (uncrosslinked, middle of chain)  (periplasm)
   Genes: MAILLFGJ_03919 or MAILLFGJ_02953 or MAILLFGJ_02764 or MAILLFGJ_02805 or MAILLFGJ_00923 or MAILLFGJ_02200 or MAILLFGJ_02419

501. Murein D,D-carboxypeptidase (murein5p4p) (periplasm) (__Ecoli_panGEMs__MDDCP4pp)
   H2O + Two linked disacharide pentapeptide and tetrapeptide murein units (uncrosslinked, middle of chain) → D-alanine + Two linked disacharide tetrapeptide murein units (uncrosslinked, middle of chain)  (periplasm)
   Genes: MAILLFGJ_01152 or MAILLFGJ_03919 or MAILLFGJ_01353 or MAILLFGJ_02633 or MAILLFGJ_03037 or MAILLFGJ_00923

502. Murein crosslinking transpeptidase 1A:(A2pm->D-ala) (periplasm) (__Ecoli_panGEMs__MCTP2App)
   Three linked disacharide pentapeptide murein units (uncrosslinked, middle of chain) → 2 D-alanine + Three disacharide linked murein units (pentapeptide crosslinked tetrapeptide (A2pm->D-ala) tetrapeptide corsslinked tetrapeptide (A2pm->D-ala)) (middle of chain)  (periplasm)
   Genes: (MAILLFGJ_01155 and MAILLFGJ_00593 and MAILLFGJ_04126) or (MAILLFGJ_01155 and MAILLFGJ_00593 and MAILLFGJ_00656)

503. Murein D,D-carboxypeptidase (murein5px4px4p) (periplasm) (__Ecoli_panGEMs__MDDCP2pp)
   H2O + Three disacharide linked murein units (pentapeptide crosslinked tetrapeptide (A2pm->D-ala) tetrapeptide corsslinked tetrapeptide (A2pm->D-ala)) (middle of chain) → D-alanine + Three disacharide linked murein units (tetrapeptide crosslinked tetrapeptide (A2pm->D-ala) & tetrapeptide corsslinked tetrapeptide (A2pm->D-ala)) (middle of chain)  (periplasm)
   Genes: MAILLFGJ_01152 or MAILLFGJ_03919 or MAILLFGJ_01353 or MAILLFGJ_02633 or MAILLFGJ_03037 or MAILLFGJ_00923

504. Murein D,D-endopeptidase (murein4px4px4p) (periplasm) (__Ecoli_panGEMs__MDDEP4pp)
   H2O + Three disacharide linked murein units (tetrapeptide crosslinked tetrapeptide (A2pm->D-ala) & tetrapeptide corsslinked tetrapeptide (A2pm->D-ala)) (middle of chain) → Three disacharide linked murein units (tetrapeptide crosslinked tetrapeptide (A2pm->D-ala), one uncrosslinked tetrapaptide) (middle of chain)  (periplasm)
   Genes: MAILLFGJ_03919 or MAILLFGJ_02953 or MAILLFGJ_02764 or MAILLFGJ_00923 or MAILLFGJ_02805 or MAILLFGJ_02200 or MAILLFGJ_02419

505. Murein lytic transglycosylase (murein4px4p4p) (periplasm) (__Ecoli_panGEMs__MLTGY4pp)
   Three disacharide linked murein units (tetrapeptide crosslinked tetrapeptide (A2pm->D-ala), one uncrosslinked tetrapaptide) (middle of chain) → N-Acetyl-D-glucosamine(anhydrous)N-Acetylmuramyl-tetrapeptide + Two disacharide linked murein units, tetrapeptide corsslinked tetrapeptide (A2pm->D-ala) (middle of chain)  (periplasm)
   Genes: MAILLFGJ_00501 or MAILLFGJ_03493 or MAILLFGJ_03376 or MAILLFGJ_01680 or MAILLFGJ_03682 or MAILLFGJ_03164 or MAILLFGJ_00718 or MAILLFGJ_01606

506. Murein crosslinking transpeptidase 1B:(A2pm->A2pm) (periplasm) (__Ecoli_panGEMs__MCTP1Bpp)
   Two linked disacharide pentapeptide murein units (uncrosslinked, middle of chain) → D-alanyl-D-alanine zwitterion + Two disacharide linked murein units, pentapeptide corsslinked tripeptide (A2pm->A2pm) (middle of chain)  (periplasm)
   Genes: MAILLFGJ_02224 or MAILLFGJ_01439

507. Murein L,D-carboxypeptidase (murein5px3p) (periplasm) (__Ecoli_panGEMs__MLDCP3App)
   H2O + Two disacharide linked murein units, pentapeptide corsslinked tripeptide (A2pm->A2pm) (middle of chain) → D-alanyl-D-alanine zwitterion + Two disacharide linked murein units, tripeptide crosslinked tripeptide (A2pm->A2pm) (middle of chain)  (periplasm)
   Genes: MAILLFGJ_01439 or MAILLFGJ_02604 or MAILLFGJ_01622 or MAILLFGJ_02224 or MAILLFGJ_01333

508. Murein L,D-endopeptidase (murein3px3p) (periplasm) (__Ecoli_panGEMs__MLDEP1pp)
   H2O + Two disacharide linked murein units, tripeptide crosslinked tripeptide (A2pm->A2pm) (middle of chain) → Two linked disacharide tripeptide murein units (uncrosslinked, middle of chain)  (periplasm)
   Genes: MAILLFGJ_02953

509. Murein L,D-endopeptidase (murein5px3p) (periplasm) (__Ecoli_panGEMs__MLDEP2pp)
   H2O + Two disacharide linked murein units, pentapeptide corsslinked tripeptide (A2pm->A2pm) (middle of chain) → Two linked disacharide pentapeptide and tripeptide murein units (uncrosslinked, middle of chain)  (periplasm)
   Genes: MAILLFGJ_02953

510. Murein D,D-carboxypeptidase (murein5p3p) (periplasm) (__Ecoli_panGEMs__MDDCP5pp)
   H2O + Two linked disacharide pentapeptide and tripeptide murein units (uncrosslinked, middle of chain) → D-alanine + Two linked disacharide tetrapeptide and tripeptide murein units (uncrosslinked, middle of chain)  (periplasm)
   Genes: MAILLFGJ_01152 or MAILLFGJ_03919 or MAILLFGJ_01353 or MAILLFGJ_02633 or MAILLFGJ_03037 or MAILLFGJ_00923

511. DsbC:glutathione thiotransferase (__Ecoli_panGEMs__DSBCGT)
   Protein disulfide isomerase II (oxidized) + 2 glutathionate(1-) → Protein disulfide isomerase II (reduced) + glutathione disulfide(2-)  (periplasm)
   Genes: MAILLFGJ_03610

512. DsbG:glutathione thiotransferase (__Ecoli_panGEMs__DSBGGT)
   Periplasmic disulfide isomerase/thiol-disulphide oxidase (oxidized) + 2 glutathionate(1-) → Periplasmic disulfide isomerase/thiol-disulphide oxidase (reduced) + glutathione disulfide(2-)  (periplasm)
   Genes: MAILLFGJ_01125

513. Phospholipase A2 (phosphatidylethanolamine, n-C14:1) (periplasm) (__Ecoli_panGEMs__PLIPA2E141pp)
   H2O + Phosphatidylethanolamine (ditetradec-7-enoyl, n-C14:1) → 1-Acyl-sn-glycero-3-phosphoethanolamine (n-C14:1) + hydron + myristoleate  (periplasm)
   Genes: MAILLFGJ_04561

514. Lysophospholipase L1 (2-acylglycerophosphoethanolamine, n-C14:1) (periplasm) (__Ecoli_panGEMs__LPLIPAL1E141pp)
   1-Acyl-sn-glycero-3-phosphoethanolamine (n-C14:1) + H2O → glycerophosphatidylethanolamine + hydron + myristoleate  (periplasm)
   Genes: MAILLFGJ_01039

515. Phospholipase A2 (phosphatidylethanolamine, n-C18:1) (periplasm) (__Ecoli_panGEMs__PLIPA2E181pp)
   H2O + Phosphatidylethanolamine (dioctadec-11-enoyl, n-C18:1) → 1-Acyl-sn-glycero-3-phosphoethanolamine (n-C18:1) + hydron + oleate  (periplasm)
   Genes: MAILLFGJ_04561

516. Lysophospholipase L1 (2-acylglycerophosphoethanolamine, n-C18:1) (periplasm) (__Ecoli_panGEMs__LPLIPAL1E181pp)
   1-Acyl-sn-glycero-3-phosphoethanolamine (n-C18:1) + H2O → glycerophosphatidylethanolamine + hydron + oleate  (periplasm)
   Genes: MAILLFGJ_01039

517. Phospholipase A2 (phosphatidylethanolamine, n-C14:0) (periplasm) (__Ecoli_panGEMs__PLIPA2E140pp)
   H2O + Phosphatidylethanolamine (ditetradecanoyl, n-C14:0) → 1-myristoyl-sn-glycero-3-phosphoethanolamine zwitterion + hydron + tetradecanoate  (periplasm)
   Genes: MAILLFGJ_04561

518. Murein D,D-carboxypeptidase (murein5p5p) (periplasm) (__Ecoli_panGEMs__MDDCP3pp)
   H2O + Two linked disacharide pentapeptide murein units (uncrosslinked, middle of chain) → D-alanine + Two linked disacharide pentapeptide and tetrapeptide murein units (uncrosslinked, middle of chain)  (periplasm)
   Genes: MAILLFGJ_01152 or MAILLFGJ_03919 or MAILLFGJ_01353 or MAILLFGJ_02633 or MAILLFGJ_03037 or MAILLFGJ_00923

519. N-Acetyl-D-glucosamine(anhydrous)N-Acetylmuramyl-tetrapeptide beta -1,4-N-acetylglucosaminidase (__Ecoli_panGEMs__AGM4PH)
   N-Acetyl-D-glucosamine(anhydrous)N-Acetylmuramyl-tetrapeptide + H2O → N-acetyl-D-glucosamine + 1,6-anhydrous-N-Acetylmuramyl-tetrapeptide  (cytosol)
   Genes: MAILLFGJ_01616

520. Anhydrous-N-Acetylmuramyl-tetrapeptide L,D-carboxypeptidase (__Ecoli_panGEMs__AM4PCP)
   1,6-anhydrous-N-Acetylmuramyl-tetrapeptide + H2O → D-alanine + 1,6-anhydrous-N-Acetylmuramyl-tripeptide  (cytosol)
   Genes: MAILLFGJ_01679

521. Anhydrous-N-Acetylmuramyl-tetrapeptide amidase (__Ecoli_panGEMs__AM4PA)
   1,6-anhydrous-N-Acetylmuramyl-tetrapeptide + H2O → L-alanine-D-glutamate-meso-2,6-diaminoheptanedioate-D-alanine + 1,6-anhydro-N-acetyl-beta-muramate  (cytosol)
   Genes: MAILLFGJ_00617

522. Murein L,D-carboxypeptidase (murein5p5p) (periplasm) (__Ecoli_panGEMs__MLDCP2App)
   H2O + Two linked disacharide pentapeptide murein units (uncrosslinked, middle of chain) → D-alanyl-D-alanine zwitterion + Two linked disacharide pentapeptide and tripeptide murein units (uncrosslinked, middle of chain)  (periplasm)
   Genes: MAILLFGJ_01622 or MAILLFGJ_02224 or MAILLFGJ_01333 or MAILLFGJ_01439 or MAILLFGJ_02604

523. Phosphatidylglycerol phosphate phosphatase (periplasm, n-C14:0) (__Ecoli_panGEMs__PGPP120pp)
   H2O + Phosphatidylglycerophosphate (didodecanoyl, n-C12:0) → Phosphatidylglycerol (didodecanoyl, n-C12:0) + phosphate  (periplasm)
   Genes: MAILLFGJ_00964 or MAILLFGJ_01769

524. Phosphatidylglycerol phosphate phosphatase (periplasm, n-C18:1) (__Ecoli_panGEMs__PGPP181pp)
   H2O + Phosphatidylglycerophosphate (dioctadec-11-enoyl, n-C18:1) → Phosphatidylglycerol (dioctadec-11-enoyl, n-C18:1) + phosphate  (periplasm)
   Genes: MAILLFGJ_00964 or MAILLFGJ_01769

525. Lysophospholipase L2 (2-acylglycerophosphoglycerol, n-C14:0) (__Ecoli_panGEMs__LPLIPAL2G140)
   2-Acyl-sn-glycero-3-phosphoglycerol (n-C14:0) + H2O → sn-glycero-3-phosphoglycerol(1-) + hydron + tetradecanoate  (cytosol)
   Genes: MAILLFGJ_04565

526. Lysophospholipase L2 (2-acylglycerophosphoglycerol, n-C16:0) (__Ecoli_panGEMs__LPLIPAL2G160)
   2-Acyl-sn-glycero-3-phosphoglycerol (n-C16:0) + H2O → sn-glycero-3-phosphoglycerol(1-) + hydron + hexadecanoate  (cytosol)
   Genes: MAILLFGJ_04565

527. Lysophospholipase L2 (2-acylglycerophosphoglycerol, n-C12:0) (__Ecoli_panGEMs__LPLIPAL2G120)
   2-Acyl-sn-glycero-3-phosphoglycerol (n-C12:0) + H2O → dodecanoate + sn-glycero-3-phosphoglycerol(1-) + hydron  (cytosol)
   Genes: MAILLFGJ_04565

528. Phosphoethanolamine transferase (c-C16:1) (__Ecoli_panGEMs__PETNT161pp)
   (Kdo)2-lipid A(6-) (E. coli) + Phosphatidylethanolamine (dihexadec-9enoyl, n-C16:1) → 1,2-di-palmitoleoyl-2-sn-glycerol + Phosphoethanolamine KDO(2)-lipid (A)  (periplasm)
   Genes: MAILLFGJ_04278

529. Phosphatidylserine syntase (n-C16:0) (__Ecoli_panGEMs__PSSA160)
   CDP-dipalmitoyl-sn-glycerol(2-) + L-serine → cytidine 5'-monophosphate(2-) + hydron + Phosphatidylserine (dihexadecanoyl, n-C16:0)  (cytosol)
   Genes: MAILLFGJ_03191

530. Phosphatidylglycerol phosphate phosphatase (periplasm, n-C16:1) (__Ecoli_panGEMs__PGPP161pp)
   H2O + Phosphatidylglycerophosphate (dihexadec-9-enoyl, n-C16:1) → Phosphatidylglycerol (dihexadec-9-enoyl, n-C16:1) + phosphate  (periplasm)
   Genes: MAILLFGJ_00964 or MAILLFGJ_01769

531. Phospholipase A1 (phosphatidylethanolamine, n-C14:1) (periplasm) (__Ecoli_panGEMs__PLIPA1E141pp)
   H2O + Phosphatidylethanolamine (ditetradec-7-enoyl, n-C14:1) → 2-Acyl-sn-glycero-3-phosphoethanolamine (n-C14:1) + hydron + myristoleate  (periplasm)
   Genes: MAILLFGJ_04561

532. Lysophospholipase L2 (2-acylglycerophosphoethanolamine, n-C12:0) (__Ecoli_panGEMs__LPLIPAL2E120)
   2-Acyl-sn-glycero-3-phosphoethanolamine (n-C12:0) + H2O → dodecanoate + glycerophosphatidylethanolamine + hydron  (cytosol)
   Genes: MAILLFGJ_04565

533. Phospholipase A2 (phosphatidylethanolamine, n-C12:0) (periplasm) (__Ecoli_panGEMs__PLIPA2E120pp)
   H2O + Phosphatidylethanolamine (didodecanoyl, n-C12:0) → PE(12:0/0:0) + dodecanoate + hydron  (periplasm)
   Genes: MAILLFGJ_04561

534. Lysophospholipase L2 (2-acylglycerophosphotidate, n-C12:0) (__Ecoli_panGEMs__LPLIPAL2A120)
   2-dodecanoyl-sn-glycerol 3-phosphate + H2O → dodecanoate + sn-glycerol 3-phosphate(2-) + 2 hydron  (cytosol)
   Genes: MAILLFGJ_04565

535. Phospholipase A2 (phosphatidylethanolamine, n-C16:1) (periplasm) (__Ecoli_panGEMs__PLIPA2E161pp)
   H2O + Phosphatidylethanolamine (dihexadec-9enoyl, n-C16:1) → 1-Acyl-sn-glycero-3-phosphoethanolamine (n-C16:1) + hydron + palmitoleate  (periplasm)
   Genes: MAILLFGJ_04561

536. Lysophospholipase L1 (2-acylglycerophosphoethanolamine, n-C16:1) (periplasm) (__Ecoli_panGEMs__LPLIPAL1E161pp)
   1-Acyl-sn-glycero-3-phosphoethanolamine (n-C16:1) + H2O → glycerophosphatidylethanolamine + hydron + palmitoleate  (periplasm)
   Genes: MAILLFGJ_01039

537. Lysophospholipase L2 (2-acylglycerophosphotidate, n-C14:0) (__Ecoli_panGEMs__LPLIPAL2A140)
   2-tetradecanoyl-sn-glycerol 3-phosphate + H2O → sn-glycerol 3-phosphate(2-) + 2 hydron + tetradecanoate  (cytosol)
   Genes: MAILLFGJ_04565

538. Lysophospholipase L2 (2-acylglycerophosphotidate, n-C16:0) (__Ecoli_panGEMs__LPLIPAL2A160)
   2-hexadecanoyl-sn-glycerol 3-phosphate + H2O → sn-glycerol 3-phosphate(2-) + 2 hydron + hexadecanoate  (cytosol)
   Genes: MAILLFGJ_04565

539. Lysophospholipase L2 (2-acylglycerophosphotidate, n-C16:1) (__Ecoli_panGEMs__LPLIPAL2A161)
   2-hexadec-9-enoyl-sn-glycerol 3-phosphate + H2O → sn-glycerol 3-phosphate(2-) + 2 hydron + palmitoleate  (cytosol)
   Genes: MAILLFGJ_04565

540. Lysophospholipase L2 (2-acylglycerophosphotidate, n-C18:0) (__Ecoli_panGEMs__LPLIPAL2A180)
   2-octadecanoyl-sn-glycerol 3-phosphate + H2O → sn-glycerol 3-phosphate(2-) + 2 hydron + octadecanoate  (cytosol)
   Genes: MAILLFGJ_04565

541. Lysophospholipase L2 (2-acylglycerophosphotidate, n-C18:1) (__Ecoli_panGEMs__LPLIPAL2A181)
   2-octadec-11-enoyl-sn-glycerol 3-phosphate + H2O → sn-glycerol 3-phosphate(2-) + 2 hydron + oleate  (cytosol)
   Genes: MAILLFGJ_04565

542. Cyclic pyranopterin monophosphate synthase (__Ecoli_panGEMs__CPMPS)
   GTP(4-) + H2O → Cyclic pyranopterin monophosphate + diphosphate(3-)  (cytosol)
   Genes: MAILLFGJ_01297 and MAILLFGJ_01295

543. Lipoate-ATP adenylate transferase (__Ecoli_panGEMs__LIPATPT)
   ATP(4-) + (R)-lipoic acid → Lipoyl-AMP + diphosphate(3-)  (cytosol)
   Genes: MAILLFGJ_00495

544. Lipoyl-adenylate protein ligase (__Ecoli_panGEMs__LIPAMPL)
   Lipoyl-AMP → adenosine 5'-monophosphate(2-) + Lipoate (protein bound)  (cytosol)
   Genes: MAILLFGJ_00495

545. 1-O-Methyl-Beta-D-glucuronidase (__Ecoli_panGEMs__METGLCUR)
   H2O + 1-O-methyl-Beta-D-glucuronate → D-glucopyranuronate + methanol  (cytosol)
   Genes: MAILLFGJ_02161

546. Enterochelin Esterase (Fe containing) (__Ecoli_panGEMs__FEENTERES)
   Fe-enterobactin + H2O → 2-3-dihydroxybenzoylserine trimer-Fe-III  (cytosol)
   Genes: MAILLFGJ_01104

547. Fe(III)-(2,3-dihydroxybenzoylserine)3 reductase via NADPH (__Ecoli_panGEMs__FE3DHBZS3R)
   2 2-3-dihydroxybenzoylserine trimer-Fe-III + NADPH(4-) → 2 2-3-dihydroxybenzoylserine trimer + 2 iron(2+) + 3 hydron + NADP(3-)  (cytosol)
   Genes: MAILLFGJ_03806

548. tellurite methyltransferase (TEO2M)
   (S)-S-adenosyl-L-methionine + tellurite → S-adenosyl-L-homocysteine zwitterion + methanetelluronate(1-)  (cytosol)
   Genes: MAILLFGJ_01940

549. Phospho-AI-2 isomerase (__Ecoli_panGEMs__PAI2I)
   (2S)-2-hydroxy-3,4-diketopentyl phosphate(2-) → 3-hydroxy-5-phosphonooxypentane-2,4-dione  (cytosol)
   Genes: MAILLFGJ_02038

550. ?-D-xyloside xylohydrolase (__Ecoli_panGEMs__XYHDL)
   H2O + Isoprimeverose → D-glucopyranose + D-xylopyranose  (cytosol)
   Genes: MAILLFGJ_04393

551. Phosphoethanolamine transferase (c-C16:1) (__Ecoli_panGEMs__PETNT181pp)
   (Kdo)2-lipid A(6-) (E. coli) + Phosphatidylethanolamine (dioctadec-11-enoyl, n-C18:1) → 1,2-di-[(11Z)-octadecenoyl]glycerol + Phosphoethanolamine KDO(2)-lipid (A)  (periplasm)
   Genes: MAILLFGJ_04278

552. Acid phosphatase (FMN) (__Ecoli_panGEMs__ACP1p)
   FMN + H2O → phosphate + riboflavin  (periplasm)
   Genes: MAILLFGJ_00931

553. 2-hydroxycyclohepta-1,4,6-triene-1-carboxyl-CoA thioesterase (__Ecoli_panGEMs__2HPTCOAT)
   2-hydroxycyclohepta-1,4,6-triene-1-carboxyl-CoA + H2O → 2-hydroxycyclohepta-1,4,6-triene-1-carboxylate + coenzyme A(4-)  (cytosol)
   Genes: MAILLFGJ_01918

554. cyclic bis(3'->5')diguanylate 3'-guanylylhydrolase (__Ecoli_panGEMs__R08991)
   Ecoli_panGEMs__C16463 + H2O → pGpG(3-)  (cytosol)
   Genes: MAILLFGJ_02361 and MAILLFGJ_01347 and MAILLFGJ_02806 and MAILLFGJ_03005 and MAILLFGJ_04256 and MAILLFGJ_00065 and MAILLFGJ_01002 and MAILLFGJ_01652

555. S-adenosyl-L-methionine:tRNA 5-(aminomethyl)-2-thiouridylate N-methyltransferase (__Ecoli_panGEMs__R00601)
   Ecoli_panGEMs__C11478 + (S)-S-adenosyl-L-methionine → Ecoli_panGEMs__C04728 + S-adenosyl-L-homocysteine zwitterion  (cytosol)
   Genes: MAILLFGJ_02949

556. 6-carboxy-5,6,7,8-tetrahydropterin ammonia-lyase (__Ecoli_panGEMs__R10002)
   Ecoli_panGEMs__cph4 → 7-carboxylato-7-deazaguanine + Ecoli_panGEMs__nh4  (cytosol)
   Genes: MAILLFGJ_03456

557. acyl-CoA:L-glutamine N-acyltransferase (__Ecoli_panGEMs__R00577)
   Ecoli_panGEMs__acoa + L-glutamine → Ecoli_panGEMs__C02716 + coenzyme A(4-)  (cytosol)
   Genes: MAILLFGJ_03525

558. N4-acetylcytidine amidohydrolase (__Ecoli_panGEMs__R12635)
   Ecoli_panGEMs__C22293 + H2O → acetate + cytidine  (cytosol)
   Genes: MAILLFGJ_03617

559. peptidylproline cis-trans-isomerase (__Ecoli_panGEMs__R04273)
   Ecoli_panGEMs__C03798 → Ecoli_panGEMs__C03633  (cytosol)
   Genes: MAILLFGJ_04077 and MAILLFGJ_04094 and MAILLFGJ_04514 and MAILLFGJ_00185 and MAILLFGJ_00539 and MAILLFGJ_01066

560. ferrocytochrome-c:hydrogen-peroxide oxidoreductase (__Ecoli_panGEMs__CCP)
   2 Ecoli_panGEMs__focytcc553 + Ecoli_panGEMs__h2o2 → 2 Ecoli_panGEMs__ficytc + 2 H2O  (cytosol)
   Genes: MAILLFGJ_04245

561. [Wnt]-O-(9Z)-hexadec-9-enoyl-L-serine acylhydrolase (__Ecoli_panGEMs__R11202)
   Ecoli_panGEMs__C21171 + H2O → Ecoli_panGEMs__C08362 + Ecoli_panGEMs__C21172  (cytosol)
   Genes: MAILLFGJ_00209 and MAILLFGJ_01202

562. dolichyl beta-D-glucosyl-phosphate:alpha-D-Glc-(1->3)-alpha-D-Glc-(1->3)-alpha-D-Man-(1->2)-alpha-D-Man-(1->2)-alpha-D-Man-(1->3)-[alpha-D-Man-(1->2)-alpha-D-Man-(1->3)-[alpha-D-Man-(1->2)-alpha-D-Man-(1->6)]-alpha-D-Man-(1->6)]-beta-D-Man-(1->4)-beta-D-GlcNAc-(1->4)-alpha-D-GlcNAc-diphosphodolichol alpha-1,2-glucosyltransferase (configuration-retaining) (__Ecoli_panGEMs__R06264)
   Ecoli_panGEMs__G10599 + Ecoli_panGEMs__G10618 → Ecoli_panGEMs__G00008 + Ecoli_panGEMs__G10622  (cytosol)
   Genes: MAILLFGJ_00914

563. CDP-diacylglycerol:phosphatidylglycerol diacylglycerolphosphotransferase (CMP-forming) (__Ecoli_panGEMs__R02030)
   Ecoli_panGEMs__cdpdag_cho + Ecoli_panGEMs__pglyc_cho → Ecoli_panGEMs__clpn_cho + cytidine 5'-monophosphate(2-)  (cytosol)
   Genes: MAILLFGJ_01557

564. glutathione gamma-glutamyl cyclotransferase (5-oxo-L-proline producing) (__Ecoli_panGEMs__GGCLUT2)
   glutathionate(1-) → Ecoli_panGEMs__5oxpro + L-cysteinylglycine zwitterion  (cytosol)
   Genes: MAILLFGJ_01709

565. 2-O-(alpha-D-mannosyl)-3-phosphoglycerate phosphohydrolase (__Ecoli_panGEMs__R05790)
   Ecoli_panGEMs__C11516 + H2O → Ecoli_panGEMs__manglyc + phosphate  (cytosol)
   Genes: MAILLFGJ_02513

566. Ferrichrome Fe(III)-loading reaction (spontaneous) (__Ecoli_panGEMs__FECRMexs)
   iron(3+) + Ferrichrome minus Fe(III) → Ferrichrome  (extracellular space)
   Genes: none (spontaneous)

567. Aerobactin Fe-loading reaction (spontaneous) (__Ecoli_panGEMs__ARBTNexs)
   aerobactinate(3-) + iron(3+) → Aerobactin  (extracellular space)
   Genes: none (spontaneous)

568. Ferroxamine Fe3-loading reaction (spontaneous) (__Ecoli_panGEMs__FEOXAMexs)
   iron(3+) + Ferroxamine minus Fe(3) → Generic ferrioxamine-Fe-III  (extracellular space)
   Genes: none (spontaneous)

569. Enterobactin Fe(III) binding (spontaneous) (__Ecoli_panGEMs__FEENTERexs)
   enterobactin + iron(3+) → Fe-enterobactin  (extracellular space)
   Genes: none (spontaneous)

570. Fe(III) hydroxamate Fe-loading reaction (spontaneaous) (__Ecoli_panGEMs__FE3HOXexs)
   iron(3+) + Fe(III)hydoxamate, unloaded → Fe(III)hydroxamate  (extracellular space)
   Genes: none (spontaneous)

571. Coprogen Fe-loading reaction (spontaneaous) (__Ecoli_panGEMs__CPGNexs)
   Coprogen unloaded (no Fe(III)) + iron(3+) → Coprogen  (extracellular space)
   Genes: none (spontaneous)

572. Dicitrate Fe(III) binding (spontaneous) (__Ecoli_panGEMs__FE3DCITexs)
   2 citrate(3-) + iron(3+) → Fe(III)dicitrate  (extracellular space)
   Genes: none (spontaneous)

573. O16 antigen polymerase (periplasm) (__Ecoli_panGEMs__O16AP1pp)
   2 O16 antigen undecaprenyl diphosphate → hydron + (O16 antigen)x2 undecaprenyl diphosphate + ditrans,polycis-undecaprenyl diphosphate(3-)  (periplasm)
   Genes: GAP

574. O16 antigen polymerase (periplasm) (__Ecoli_panGEMs__O16AP2pp)
   (O16 antigen)x2 undecaprenyl diphosphate + O16 antigen undecaprenyl diphosphate → hydron + (O16 antigen)x3 undecaprenyl diphosphate + ditrans,polycis-undecaprenyl diphosphate(3-)  (periplasm)
   Genes: GAP

575. O16 antigen polymerase (periplasm) (__Ecoli_panGEMs__O16AP3pp)
   (O16 antigen)x3 undecaprenyl diphosphate + O16 antigen undecaprenyl diphosphate → hydron + (O16 antigen)x4 undecaprenyl diphosphate + ditrans,polycis-undecaprenyl diphosphate(3-)  (periplasm)
   Genes: GAP

576. O16 anitgen (x4) ligase (periplasm) (__Ecoli_panGEMs__O16A4Lpp)
   Core oligosaccharide lipid A + (O16 antigen)x4 undecaprenyl diphosphate → hydron + (O16 antigen)x4 core oligosaccharide lipid A + ditrans,polycis-undecaprenyl diphosphate(3-)  (periplasm)
   Genes: GAP

577. aconitase (half-reaction A, Citrate hydro-lyase) (ACONTa_1)
   citrate(3-) ⇌ cis-aconitate(3-) + H2O  (cytosol)
   Genes: MAILLFGJ_00625 or MAILLFGJ_01767

578. Fe-enterobactin reduction via nadph (__Ecoli_panGEMs__FEENTERR4)
   2 Fe-enterobactin + NADPH(4-) → 2 enterobactin + 2 iron(2+) + hydron + NADP(3-)  (cytosol)
   Genes: MAILLFGJ_03806

579. Ferric-dicitrate reductase via nadph (__Ecoli_panGEMs__FE3DCITR5)
   2 Fe(III)dicitrate + NADPH(4-) → 4 citrate(3-) + 2 iron(2+) + hydron + NADP(3-)  (cytosol)
   Genes: MAILLFGJ_03806